One subsystem of blankName (saracardoso/Metabolic_Models), a genome-scale metabolic model of Homo sapiens: 4034 reactions and 586 genes (part 13 of 20).

reaction | equation | compartment | EC | gene rule | PMID
10-Formyltetrahydrofolate Mitochondrial Transport via Diffusion | 10-formyl-THF [cytosol] → 10-formyl-THF [mitochondria] | several | - | - | 11375437 Closed in the default model.
5-Hydroxy-L-Tryptophan Secretion via Secretory Vesicle (ATP Driven) | 5-hydroxy-L-tryptophan [cytosol] + ATP [cytosol] + H2O [cytosol] → 5-hydroxy-L-tryptophan [extracellular] + ADP [cytosol] + H+ [cytosol] + Pi [cytosol] | several | 1.13.11.52 | SLC18A1 or SLC18A2 | 12827358, 15383652 Closed in the default model.
Cholesterol Precursor Intracellular Transport | provitamin D3 [endoplasmic reticulum] → provitamin D3 [cytosol] | several | - | - | - Closed in the default model.
Transport of Cholesta-5, 7-Dien-3Beta-Ol, Active Transport | ATP [cytosol] + H2O [cytosol] + provitamin D3 [cytosol] → ADP [cytosol] + H+ [cytosol] + Pi [cytosol] + provitamin D3 [extracellular] | several | 3.1.1.4 | - | - Closed in the default model.
Transport of Cholesta-5, 7-Dien-3Beta-Ol, Diffusion | provitamin D3 [cytosol] ⇌ provitamin D3 [extracellular] | several | 3.1.1.4 | - | -
Acetyl Coenzyme A Transport | acetyl-CoA [cytosol] ⇌ acetyl-CoA [endoplasmic reticulum] | several | - | SLC33A1 | -
Fatty Acid Intracellular Transport | (7Z,10Z,13Z,16Z)-docosatetraenoyl-CoA [cytosol] ⇌ (7Z,10Z,13Z,16Z)-docosatetraenoyl-CoA [peroxisome] | several | - | - | -
Adrenaline Secretion via Secretory Vesicle (ATP Driven) | adrenaline [cytosol] + ATP [cytosol] + H2O [cytosol] → ADP [cytosol] + adrenaline [extracellular] + H+ [cytosol] + Pi [cytosol] | several | - | SLC18A1 or SLC18A2 | 12827358, 15383652 Closed in the default model.
V-Type ATPase, H+ Transporting, Lysosomal | ATP [cytosol] + H2O [cytosol] → ADP [cytosol] + H+ [lysosome] + Pi [cytosol] | several | 3.6.3.14 | ((ATP6V0A4 and ATP6V0E1 and ATP6V0B and ATP6V0D2 and ATP6V0C) or (ATP6V0E1 and ATP6V0B and ATP6V0D2 and ATP6V0A2 and ATP6V0C) or (ATP6V0A4 and ATP6V0E1 and ATP6V0B and ATP6V0D1 and ATP6V0C) or (ATP6V0A1 and ATP6V0E1 and ATP6V0B and ATP6V0D2 and ATP6V0C) or (ATP6V0A1 and ATP6V0E1 and ATP6V0B and ATP6V0D1 and ATP6V0C) or (TCIRG1 and ATP6V0E1 and ATP6V0B and ATP6V0D1 and ATP6V0C) or (ATP6V0E1 and ATP6V0B and ATP6V0D1 and ATP6V0A2 and ATP6V0C) or (TCIRG1 and ATP6V0E1 and ATP6V0B and ATP6V0D2 and ATP6V0C)) and ((ATP6V1H and ATP6V1D and ATP6V1A and ATP6V1F and ATP6V1G1 and ATP6V1B2 and ATP6V1C1 and ATP6V1E2) or (ATP6V1H and ATP6V1D and ATP6V1A and ATP6V1B1 and ATP6V1F and ATP6V1G1 and ATP6V1C1 and ATP6V1E2) or (ATP6V1H and ATP6V1D and ATP6V1A and ATP6V1F and ATP6V1G1 and ATP6V1C2 and ATP6V1B2 and ATP6V1E2) or (ATP6V1H and ATP6V1D and ATP6V1A and ATP6V1F and ATP6V1E1 and ATP6V1G1 and ATP6V1B2 and ATP6V1C1) or (ATP6V1H and ATP6V1D and ATP6V1A and ATP6V1B1 and ATP6V1F and ATP6V1E1 and ATP6V1G1 and ATP6V1C1) or (ATP6V1H and ATP6V1D and ATP6V1A and ATP6V1F and ATP6V1B2 and ATP6V1C1 and ATP6V1G2 and ATP6V1E2) or (ATP6V1H and ATP6V1D and ATP6V1A and ATP6V1F and ATP6V1C2 and ATP6V1B2 and ATP6V1G2 and ATP6V1E2) or (ATP6V1H and ATP6V1D and ATP6V1A and ATP6V1F and ATP6V1E1 and ATP6V1B2 and ATP6V1C1 and ATP6V1G2) or (ATP6V1H and ATP6V1D and ATP6V1A and ATP6V1B1 and ATP6V1F and ATP6V1E1 and ATP6V1G3 and ATP6V1C1) or (ATP6V1H and ATP6V1D and ATP6V1A and ATP6V1F and ATP6V1C2 and ATP6V1B2 and ATP6V1G3 and ATP6V1E2) or (ATP6V1H and ATP6V1D and ATP6V1A and ATP6V1B1 and ATP6V1F and ATP6V1E1 and ATP6V1C2 and ATP6V1G2) or (ATP6V1H and ATP6V1D and ATP6V1A and ATP6V1B1 and ATP6V1F and ATP6V1C2 and ATP6V1G2 and ATP6V1E2) or (ATP6V1H and ATP6V1D and ATP6V1A and ATP6V1B1 and ATP6V1F and ATP6V1E1 and ATP6V1C1 and ATP6V1G2) or (ATP6V1H and ATP6V1D and ATP6V1A and ATP6V1F and ATP6V1B2 and ATP6V1G3 and ATP6V1C1 and ATP6V1E2) or (ATP6V1H and ATP6V1D and ATP6V1A and ATP6V1F and ATP6V1E1 and ATP6V1B2 and ATP6V1G3 and ATP6V1C1) or (ATP6V1H and ATP6V1D and ATP6V1A and ATP6V1B1 and ATP6V1F and ATP6V1C1 and ATP6V1G2 and ATP6V1E2) or (ATP6V1H and ATP6V1D and ATP6V1A and ATP6V1B1 and ATP6V1F and ATP6V1G3 and ATP6V1C1 and ATP6V1E2) or (ATP6V1H and ATP6V1D and ATP6V1A and ATP6V1F and ATP6V1E1 and ATP6V1C2 and ATP6V1B2 and ATP6V1G3) or (ATP6V1H and ATP6V1D and ATP6V1A and ATP6V1F and ATP6V1E1 and ATP6V1C2 and ATP6V1B2 and ATP6V1G2) or (ATP6V1H and ATP6V1D and ATP6V1A and ATP6V1B1 and ATP6V1F and ATP6V1E1 and ATP6V1C2 and ATP6V1G3) or (ATP6V1H and ATP6V1D and ATP6V1A and ATP6V1B1 and ATP6V1F and ATP6V1C2 and ATP6V1G3 and ATP6V1E2) or (ATP6V1H and ATP6V1D and ATP6V1A and ATP6V1B1 and ATP6V1F and ATP6V1G1 and ATP6V1C2 and ATP6V1E2) or (ATP6V1H and ATP6V1D and ATP6V1A and ATP6V1B1 and ATP6V1F and ATP6V1E1 and ATP6V1G1 and ATP6V1C2) or (ATP6V1H and ATP6V1D and ATP6V1A and ATP6V1F and ATP6V1E1 and ATP6V1G1 and ATP6V1C2 and ATP6V1B2)) | 10224039, 12628346
Benzoate Transport (Diffusion) | benzoate [extracellular] ⇌ benzoate [cytosol] | several | 3.5.1.6 | - | -
Benzene Transporter, Endoplasmic Reticulum | benzoate [cytosol] ⇌ benzoate [endoplasmic reticulum] | several | - | - | -
Intracellular Transport of Benzoate | benzoate [cytosol] → benzoate [mitochondria] | several | - | - | - Closed in the default model.
Intracellular Transport | CDP-diacylglycerol-LD-PI pool [cytosol] → CDP-diacylglycerol-LD-PI pool [mitochondria] | several | 1.1.1.197 | - | - Closed in the default model.
Fatty Acid Intracellular Transport | (7Z,10Z,13Z,16Z,19Z)-docosapentaenoyl-CoA [cytosol] → (7Z,10Z,13Z,16Z,19Z)-docosapentaenoyl-CoA [peroxisome] | several | - | - | - Closed in the default model.
Crmp Hs Transport | ceramide-1P pool [cytosol] → ceramide-1P pool [extracellular] | several | 2.7.7.15 | - | 15585321 Closed in the default model.
Carnitine Transport Peroxisome to Mitochondria | 4,8-dimethylnonanoylcarnitine [peroxisome] ⇌ 4,8-dimethylnonanoylcarnitine [mitochondria] | several | - | - | 12814641, 15464416
Bile Acid Intracellular Transport | glycochenodeoxycholate [peroxisome] ⇌ glycochenodeoxycholate [cytosol] | several | 1.14.19.1 | - | -
MAR01859 | glycochenodeoxycholate [cytosol] + lepidimoide [cytosol] → glycochenodeoxycholate [extracellular] + lepidimoide [extracellular] | several | - | - | - Closed in the default model.
Bile Acid Intracellular Transport | glycochenodeoxycholate [extracellular] ⇌ glycochenodeoxycholate [cytosol] | several | 1.14.19.1 | - | -
Dihydrofolate Reversible Mitochondrial Transport | dihydrofolate [cytosol] → dihydrofolate [mitochondria] | several | 2.8.2.2 | - | 11375437 Closed in the default model.
Lipid, Flip-Flop Intracellular Transport | farnesyl-PP [peroxisome] → farnesyl-PP [cytosol] | several | 6.3.2.17 | - | 12840657 Closed in the default model.
Transport of Farnesyl Diphosphate into the Endoplasmic Reticulum | farnesyl-PP [cytosol] ⇌ farnesyl-PP [endoplasmic reticulum] | several | - | - | -
Lipid, Flip-Flop Intracellular Transport | farnesyl-PP [peroxisome] ⇌ farnesyl-PP [endoplasmic reticulum] | several | 6.3.2.17 | - | 12121718, 12840657, 14713247
Blood Group Intracellular Transport | Ley Glycolipid [extracellular] → Ley Glycolipid [cytosol] | several | - | - | - Closed in the default model.
Blood Group Intracellular Transport | Ley Glycolipid [Golgi apparatus] → Ley Glycolipid [cytosol] | several | - | - | - Closed in the default model.
Blood Group Intracellular Transport | Leb Glycolipid [extracellular] ⇌ Leb Glycolipid [cytosol] | several | - | - | -
Blood Group Intracellular Transport | Leb Glycolipid [Golgi apparatus] ⇌ Leb Glycolipid [cytosol] | several | 3.2.1.51 | - | -
Transport of Galactosyl Glucosyl Ceramide | Galactosyl Glucosyl Ceramide [cytosol] ⇌ Galactosyl Glucosyl Ceramide [Golgi apparatus] | several | 3.2.1.23 | - | -
Transport of Galactosyl Glucosyl Ceramide | Galactosyl Glucosyl Ceramide [cytosol] ⇌ Galactosyl Glucosyl Ceramide [lysosome] | several | 3.2.1.23 | - | -
Bile Acid Intracellular Transport | glycocholate [peroxisome] → glycocholate [cytosol] | several | - | - | - Closed in the default model.
MAR01852 | glycocholate [cytosol] + lepidimoide [cytosol] → glycocholate [extracellular] + lepidimoide [extracellular] | several | - | SLC10A1 | 15975683 Closed in the default model.
MAR08879 | glycocholate [extracellular] + HCO3- [cytosol] → glycocholate [cytosol] + HCO3- [extracellular] | several | - | SLCO1A2 or SLCO1B3 or SLCO1B1 | - Closed in the default model.
Bile Acid Intracellular Transport | glycocholate [extracellular] ⇌ glycocholate [cytosol] | several | 2.4.1.88 | - | -
Transport of Guanosine-5'-Diphosphate | GDP [cytosol] → GDP [Golgi apparatus] | several | 2.1.2.10 | - | - Closed in the default model.
Secretion of L-Glycerate | (S)-Glycerate [cytosol] → (S)-Glycerate [extracellular] | several | 1.2.3.5 | - | 9604805
Transport of Trans-Hexadec-2-Enoyl Coenzyme A | (2E)-hexadecenoyl-CoA [cytosol] → (2E)-hexadecenoyl-CoA [peroxisome] | several | - | - | - Closed in the default model.
H+/K+ Gastric/Non-Gastric P-ATPase And ABC ATPase | ATP [cytosol] + H2O [cytosol] + K+ [extracellular] → ADP [cytosol] + H+ [extracellular] + K+ [cytosol] + Pi [cytosol] | several | 3.6.3.10 | ATP4A and ATP4B | 2160952, 7900835 Closed in the default model.
Hydroxymethylglutaryl Coenzyme A Reversible Peroxisomal Transport | HMG-CoA [cytosol] ⇌ HMG-CoA [peroxisome] | several | - | - | 14713247
H Transporter, Endoplasmic Reticulum | H+ [cytosol] → H+ [endoplasmic reticulum] | several | - | - | - Closed in the default model.
H Transporter, Peroxisome | H+ [cytosol] → H+ [peroxisome] | several | - | - | - Closed in the default model.
Lactose Transport from Golgi to Extracellular (Via Vesicle) | lactose [Golgi apparatus] → lactose [extracellular] | several | 1.14.13.9 | - | -
Transport of Lipoate  via Sodium Symport | ATP [cytosol] + H2O [cytosol] + lipoic acid [extracellular] + Na+ [extracellular] → ADP [cytosol] + H+ [cytosol] + lipoic acid [cytosol] + Na+ [cytosol] + Pi [cytosol] | several | - | SLC5A6 | 10329687, 10334869, 12646417, 15561972, 9516450
Lysophosphatidylcholine Transport | 2-lysolecithin pool [extracellular] ⇌ 2-lysolecithin pool [cytosol] | several | - | - | 9430701
Monoacylglycerol 2 Transport | 1-acylglycerol-3P pool [extracellular] ⇌ 1-acylglycerol-3P pool [cytosol] | several | 1.2.1.5 | - | 10344773
Sodium Transport (Uniport) | Na+ [extracellular] ⇌ Na+ [cytosol] | several | - | SLC5A1 or SLC5A5 or SLC5A3 | 10893432, 11024018, 11034615, 12679487, 12748858, 1372904, 15546855, 2490366, 7537337, 7789985, 8063771, 8559252, 8806637, 9341168
Sodium/Ammonium Proton Antiporter | Na+ [cytosol] + NH4+ [extracellular] → Na+ [extracellular] + NH4+ [cytosol] | several | - | SLC9A3 or SLC9A1 or SLC9A2 | 10444453, 12845533, 2536298, 2581505, 7631746, 8199403, 8595899 Closed in the default model.
Transport of Ammonium ion via Proton Antiport | H+ [extracellular] + NH4+ [cytosol] → H+ [cytosol] + NH4+ [extracellular] | several | 2.7.4.6 | RHAG or RHBG | 10444453, 11024028, 12920597, 1417776, 14966114, 15284342, 8595899 Closed in the default model.
Fatty Acid Intracellular Transport | octanoyl-CoA [cytosol] → octanoyl-CoA [peroxisome] | several | - | - | - Closed in the default model.
Oxalate Transport Out of Peroxisome | oxalate [peroxisome] → oxalate [cytosol] | several | 4.1.1.23 | - | 15240345 Closed in the default model.
Phosphatidate Transport, Nuclear | phosphatidate-LD-TAG pool [cytosol] → phosphatidate-LD-TAG pool [nucleus] | several | - | - | - Closed in the default model.
Phosphatidylcholine Flippase | ATP [cytosol] + H2O [cytosol] + PC-LD pool [mitochondria] → ADP [cytosol] + H+ [cytosol] + PC-LD pool [cytosol] + Pi [cytosol] | several | 3.6.3.1 | ATP10A | 10856717, 11353404
MAR00476 | ATP [cytosol] + H2O [cytosol] + PC-LD pool [cytosol] → ADP [cytosol] + H+ [cytosol] + PC-LD pool [extracellular] + Pi [cytosol] | several | - | ABCB4 or ABCA1 | 16858612 Closed in the default model.
MAR00734 | PC-LD pool [cytosol] ⇌ PC-LD pool [Golgi apparatus] | several | - | - | -
Transport of Phosphatidylcholine | PC-LD pool [cytosol] → PC-LD pool [extracellular] | several | - | - | - Closed in the default model.
Phosphatidylcholine Scramblase | PC-LD pool [cytosol] ⇌ PC-LD pool [nucleus] | several | - | - | -
Fatty Acid Transport via Diffusion | Phytanate [extracellular] ⇌ Phytanate [cytosol] | several | 1.14.99.1 | - | -
Phosphate Transport, Endoplasmic Reticulum | Pi [endoplasmic reticulum] → Pi [cytosol] | several | - | SLC37A4 | 11879177 Closed in the default model.
Phosphate Transporter, Peroxisome | Pi [cytosol] ⇌ Pi [peroxisome] | several | 2.4.1.198 | - | -
Transport of Pristanal, Peroxisomal | 2(S)-pristanal [peroxisome] ⇌ 2(S)-pristanal [cytosol] | several | - | - | -
Transport of Pristanic Acid, Peroxisomal | pristanic acid [peroxisome] ⇌ pristanic acid [cytosol] | several | 1.13.11.27 | - | -
Transport (ATP-Dependent) into Extracellular Space | ATP [cytosol] + H2O [cytosol] + pristanic acid [cytosol] → ADP [cytosol] + H+ [cytosol] + Pi [cytosol] + pristanic acid [extracellular] | several | - | - | 9831619, 5555776, 23104810
Fatty Acid Retinol Efflux | retinyl-ester [cytosol] → retinyl-ester [extracellular] | several | - | - | 1503811
Fatty Acid Retinol Efflux (9-Cis) | Fatty Acid 9-Cis-Retinol [cytosol] → Fatty Acid 9-Cis-Retinol [extracellular] | several | - | - | 1503811 Closed in the default model.
Ser/Thr Transport (from Golgi to Lysosome) | Protein-Linked Serine Or Threonine Residue (O-Glycosylation Site) [Golgi apparatus] ⇌ Protein-Linked Serine Or Threonine Residue (O-Glycosylation Site) [lysosome] | several | - | - | 10811962, 11161786
Bile Acid Intracellular Transport | taurochenodeoxycholate [peroxisome] → taurochenodeoxycholate [cytosol] | several | - | - | - Closed in the default model.
Thiamine Diphosphate Transport in via Anion Antiport, Mitochondria | 2 H2O [mitochondria] + thiamin-PP [cytosol] → 2 H2O [cytosol] + thiamin-PP [mitochondria] | several | - | - | 12014993 Closed in the default model.
Thiamine Triphosphate Transport in via Anion Antiport | 3 H2O [extracellular] + thiamin-PPP [cytosol] → 3 H2O [cytosol] + thiamin-PPP [extracellular] | several | - | SLC19A1 | 10542220, 14770311
Fatty Acid Intracellular Transport | (5Z,8Z,11Z,14Z,17Z)-eicosapentaenoyl-CoA [cytosol] ⇌ (5Z,8Z,11Z,14Z,17Z)-eicosapentaenoyl-CoA [peroxisome] | several | - | - | -
27 Hydroxy Cholesterol Transport | 26-hydroxycholesterol [endoplasmic reticulum] → 26-hydroxycholesterol [mitochondria] | several | - | - | - Closed in the default model.
Transport of 26-Hydroxycholesterol, Intracellular | 26-hydroxycholesterol [mitochondria] → 26-hydroxycholesterol [cytosol] | several | - | - | - Closed in the default model.
Transport of 26-Hydroxycholesterol, Extracellular Space, within Lipoproteins | 26-hydroxycholesterol [cytosol] → 26-hydroxycholesterol [extracellular] | several | - | - | 10998465
24 Trihydroxy Cholesterol Transport | cholest-5-ene-3beta,7alpha,24(S)-triol [endoplasmic reticulum] → cholest-5-ene-3beta,7alpha,24(S)-triol [cytosol] | several | 6.2.1.7 | - | - Closed in the default model.
24 Trihydroxy Cholesterol Transport | cholest-5-ene-3beta,7alpha,24(S)-triol [cytosol] ⇌ cholest-5-ene-3beta,7alpha,24(S)-triol [extracellular] | several | 6.2.1.7 | - | -
25 Trihydroxy Cholesterol Transport | cholest-5-ene-3beta,7alpha,25-triol [endoplasmic reticulum] ⇌ cholest-5-ene-3beta,7alpha,25-triol [cytosol] | several | 6.2.1.7 | - | -
25 Trihydroxy Cholesterol Transport | cholest-5-ene-3beta,7alpha,25-triol [cytosol] ⇌ cholest-5-ene-3beta,7alpha,25-triol [extracellular] | several | 6.2.1.7 | - | -
27 Trihydroxy Cholesterol Transport | cholest-5-ene-3beta,7alpha,27-triol [endoplasmic reticulum] ⇌ cholest-5-ene-3beta,7alpha,27-triol [cytosol] | several | - | - | -
27 Trihydroxy Cholesterol Transport | cholest-5-ene-3beta,7alpha,27-triol [cytosol] ⇌ cholest-5-ene-3beta,7alpha,27-triol [extracellular] | several | - | - | -
Transport Reaction | arachidonate [lysosome] → arachidonate [endoplasmic reticulum] | several | - | - | 11023036, 12739169, 12856180, 12883891, 1554704, 18021224, 4553030, 793184, 8725559, 8781017
Transport Reaction | palmitate [lysosome] → palmitate [endoplasmic reticulum] | several | - | - | 11023036, 12739169, 12856180, 12883891, 1554704, 18021224, 4553030, 793184, 8725559, 8781017 Closed in the default model.
Solute Carrier Family 27 (Fatty Acid Transporter), Member 5 Tcdb:4.C.1.1.5 Tcdb:4.C.1.1.8 | stearidonic acid [lysosome] → stearidonic acid [endoplasmic reticulum] | several | - | SLC27A5 | 11023036, 12739169, 12856180, 12883891, 1554704, 18021224, 4553030, 793184, 8725559, 8781017
Vesicular Transport | linoleate [lysosome] → linoleate [endoplasmic reticulum] | several | - | - | 11023036, 12739169, 12856180, 12883891, 1554704, 18021224, 4553030, 793184, 8725559, 8781017
Postulated Transport Reaction | choloyl-CoA [endoplasmic reticulum] ⇌ choloyl-CoA [cytosol] | several | - | - | 10884298, 6469982
MAR01656 | choloyl-CoA [cytosol] ⇌ choloyl-CoA [peroxisome] | several | - | - | 10884298, 6469982
MAR07758 | choloyl-CoA [cytosol] + H+ [inner mitochondria] → choloyl-CoA [mitochondria] + H+ [mitochondria] | several | - | DBI | -
Postulated Transport Reaction | 25(R)DHCA-CoA [endoplasmic reticulum] + ATP [endoplasmic reticulum] + H2O [endoplasmic reticulum] → 25(R)DHCA-CoA [peroxisome] + ADP [endoplasmic reticulum] + H+ [endoplasmic reticulum] + Pi [endoplasmic reticulum] | several | - | - | 12543708, 17034878
Vesicular Transport | ATP [peroxisome] + H2O [peroxisome] + taurocholate [peroxisome] → ADP [peroxisome] + H+ [peroxisome] + Pi [peroxisome] + taurocholate [extracellular] | several | - | - | 12663868, 14716480, 15209530, 15297262, 1599411, 17416343, 9068608 Closed in the default model.
Vesicular Transport | ATP [peroxisome] + H2O [peroxisome] + taurochenodeoxycholate [peroxisome] → ADP [peroxisome] + H+ [peroxisome] + Pi [peroxisome] + taurochenodeoxycholate [extracellular] | several | - | - | 15297262, 17416343
Vesicular Transport | gamma-linolenate [lysosome] → gamma-linolenate [endoplasmic reticulum] | several | 3.1.1.13 | - | 11023036, 12739169, 12856180, 12883891, 1554704, 18021224, 4553030, 793184, 8725559, 8781017
Vesicular Transport | oleate [lysosome] → oleate [endoplasmic reticulum] | several | 3.1.1.13 | - | 11023036, 12739169, 12856180, 12883891, 1554704, 18021224, 4553030, 793184, 8725559, 8781017 Closed in the default model.
Vesicular Transport | palmitolate [lysosome] → palmitolate [endoplasmic reticulum] | several | 3.1.1.13 | - | 11023036, 12739169, 12856180, 12883891, 1554704, 18021224, 4553030, 793184, 8725559, 8781017
Vesicular Transport | linolenate [lysosome] → linolenate [endoplasmic reticulum] | several | - | - | 11023036, 12739169, 12856180, 12883891, 1554704, 18021224, 4553030, 793184, 8725559, 8781017
Vesicular Transport | dihomo-gamma-linolenate [lysosome] → dihomo-gamma-linolenate [endoplasmic reticulum] | several | - | - | 11023036, 12739169, 12856180, 12883891, 1554704, 18021224, 4553030, 793184, 8725559, 8781017
Free Diffusion | formaldehyde [extracellular] ⇌ formaldehyde [cytosol] | several | 4.2.1.1 | - | 10938543, 11493685, 12713833, 12747791, 14640555, 17259996, 17504134, 17826101, 7011879, 7672338
MAR08532 | formaldehyde [cytosol] ⇌ formaldehyde [mitochondria] | several | - | - | -
MAR03867 | formaldehyde [cytosol] → formaldehyde [peroxisome] | several | - | - | - Closed in the default model.
MAR08531 | formaldehyde [cytosol] → formaldehyde [lysosome] | several | - | - | - Closed in the default model.
Facilitated Diffusion | Pi [cytosol] → Pi [extracellular] | several | 4.2.1.1 | - | 10938543, 11493685, 12713833, 12747791, 14640555, 17259996, 17504134, 17826101, 7011879, 7672338 Closed in the default model.
Postulated Transport Reaction | palmitoleoyl-CoA [cytosol] ⇌ palmitoleoyl-CoA [mitochondria] | several | 2.3.1.86 | - | -
Utilized Transport | gamma-linolenoyl-CoA [cytosol] → gamma-linolenoyl-CoA [endoplasmic reticulum] | several | - | - | 10049700, 10574970, 11389679, 11557028, 11564694, 12824232, 12930836, 14574404, 16288981, 911815 Closed in the default model.
Utilized Transport | dihomo-gamma-linolenoyl-CoA [cytosol] → dihomo-gamma-linolenoyl-CoA [endoplasmic reticulum] | several | - | - | 10049700, 10574970, 11389679, 11557028, 11564694, 12824232, 12930836, 14574404, 16288981, 911815 Closed in the default model.
Phosphate Transport In/Out via Na+ Symporter | 1.5 Na+ [extracellular] + Pi [extracellular] ⇌ 1.5 Na+ [cytosol] + Pi [cytosol] | several | - | SLC20A1 or SLC20A2 | 12759754
Transport of Acetylcarnitine from Peroxisomes to Cytosol | O-acetylcarnitine [peroxisome] → O-acetylcarnitine [cytosol] | several | - | SLC25A20 | 11257506 Closed in the default model.
O-Acetylcarnintine Transport into Mitochondria via Diffusion | O-acetylcarnitine [cytosol] ⇌ O-acetylcarnitine [mitochondria] | several | 3.1.3.2 | SLC25A20 | 14598172, 977593
Transport of O-Acetylcarnitine | Na+ [cytosol] + O-acetylcarnitine [cytosol] → Na+ [extracellular] + O-acetylcarnitine [extracellular] | several | - | SLC22A5 | - Closed in the default model.
Transport of Acetyl Carnitine | O-acetylcarnitine [extracellular] ⇌ O-acetylcarnitine [cytosol] | several | - | - | -
Transport of Dimethylnonanoylcarnitine from Peroxisomes to Cytosol | 4,8-dimethylnonanoylcarnitine [peroxisome] → 4,8-dimethylnonanoylcarnitine [cytosol] | several | - | SLC25A20 | - Closed in the default model.
Transport of Docosapentenoylcoa into Peroxisomes. | (4Z,7Z,10Z,13Z,16Z)-docosapentaenoyl-CoA [cytosol] + ATP [cytosol] + H2O [cytosol] → (4Z,7Z,10Z,13Z,16Z)-docosapentaenoyl-CoA [peroxisome] + ADP [cytosol] + H+ [cytosol] + Pi [cytosol] | several | - | ABCD1 and ABCD2 | 18854420
Transport of 13-Docosenoylcoa into Peroxisomes | ATP [cytosol] + H2O [cytosol] + 13-Docosenoyl Coenzyme A [cytosol] → ADP [cytosol] + H+ [cytosol] + Pi [cytosol] + 13-Docosenoyl Coenzyme A [peroxisome] | several | - | ABCD1 and ABCD2 | 18854420
Transport of Behenoylcoa into Peroxisomes | ATP [cytosol] + docosanoyl-CoA [cytosol] + H2O [cytosol] → ADP [cytosol] + docosanoyl-CoA [peroxisome] + H+ [cytosol] + Pi [cytosol] | several | - | ABCD1 and ABCD2 | 18854420
Transport of Nervonylcoa into Peroxisomes | (15Z)-tetracosenoyl-CoA [cytosol] + ATP [cytosol] + H2O [cytosol] → (15Z)-tetracosenoyl-CoA [peroxisome] + ADP [cytosol] + H+ [cytosol] + Pi [cytosol] | several | - | ABCD1 and ABCD2 | 18854420
Transport of Phytanoylcoa from Cytosol to Peroxisomes. | ATP [cytosol] + H2O [cytosol] + phytanoyl-CoA [cytosol] → ADP [cytosol] + H+ [cytosol] + phytanoyl-CoA [peroxisome] + Pi [cytosol] | several | - | ABCD3 | 11356164
Transport of Stearidonylcoa into Peroxisomes. | (6Z,9Z,12Z,15Z)-octadecatetraenoyl-CoA [cytosol] + ATP [cytosol] + H2O [cytosol] → ADP [cytosol] + H+ [cytosol] + Pi [cytosol] + (6Z,9Z,12Z,15Z)-octadecatetraenoyl-CoA [peroxisome] | several | - | ABCD1 | -
Transport of Alanylalanine by the Apical Pept1 Amino Acid Transporters | H+ [extracellular] + D-alanyl-D-alanine [extracellular] → H+ [cytosol] + D-alanyl-D-alanine [cytosol] | several | - | SLC15A1 | 7858848, 14965252, 14977407, 10330047 Closed in the default model.
Transport of L-Carnosine by the Apical Pept1 Amino Acid Transporters | H+ [extracellular] + carnosine [extracellular] → carnosine [cytosol] + H+ [cytosol] | several | - | SLC15A1 | 7858848, 14965252, 14977407, 10330047 Closed in the default model.
Transport of Carnosine | carnosine [extracellular] ⇌ carnosine [cytosol] | several | - | - | -
Transport of Glycyl-Glycine by the Apical Pept1 Amino Acid Transporters | Glycyl-Glycine [extracellular] → Glycyl-Glycine [cytosol] | several | - | SLC15A1 | 7858848, 14965252, 14977407, 10330047 Closed in the default model.
Hydrolysis of Glycylycine for Uptake | H2O + Glycyl-Glycine → 2 glycine | cytosol | - | CNDP2 or CNDP1 | 6993048, 4652039, 4919261, 20178671, 12473676 Closed in the default model.
Transport of Glycylphenylalanine by the Apical Pept1 Amino Acid Transporters | H+ [extracellular] + Glycyl-Phenylalanine [extracellular] → H+ [cytosol] + Glycyl-Phenylalanine [cytosol] | several | - | SLC15A1 | 7858848, 14965252, 14977407, 10330047 Closed in the default model.
Transport of Glycylsarcosine by the Apical Pept1 Amino Acid Transporters | H+ [extracellular] + Glycylsarcosine [extracellular] → H+ [cytosol] + Glycylsarcosine [cytosol] | several | - | SLC15A1 | 7858848, 14965252, 14977407, 10330047
Transport of L-Histidine by Hpt3 Or Hpt4 Peptide Transporters | H+ [lysosome] + histidine [lysosome] → H+ [cytosol] + histidine [cytosol] | several | - | SLC15A3 or SLC15A4 | 16289537, 12905028, 17681807
Transport of Leucylglycine by the Apical Pept1 Amino Acid Transporters | H+ [extracellular] + Leucyl-Glycine [extracellular] → H+ [cytosol] + Leucyl-Glycine [cytosol] | several | - | SLC15A1 | 7858848, 14965252, 14977407, 10330047 Closed in the default model.
Hydrolysis of Leucylglycine | H2O + Leucyl-Glycine → glycine + leucine | cytosol | - | - | - Closed in the default model.
Efflux of Alpha-Tocopherol into the Lyphatics in Chylomicrons | alpha-tocopherol [cytosol] + ATP [cytosol] + H2O [cytosol] → ADP [cytosol] + alpha-tocopherol [extracellular] + H+ [cytosol] + Pi [cytosol] | several | - | ABCA1 | 15213020, 17320165
Transport of 3Aib_D into Mitochondria | D-3-amino-isobutanoate [cytosol] ⇌ D-3-amino-isobutanoate [mitochondria] | several | - | - | -
Diffusion of S-Adenosyl-L-Homocysteine | SAH [mitochondria] ⇌ SAH [cytosol] | several | - | - | 8283303
Transport of Q10 | ubiquinone [extracellular] ⇌ ubiquinone [cytosol] | several | - | - | -
Transport of dATP into Mitochondria | dATP [cytosol] → dATP [mitochondria] | several | - | - | 16816105, 17403938 Closed in the default model.
Transport of dCTP into Mitochondria | dCTP [cytosol] → dCTP [mitochondria] | several | - | - | 16816105, 17403938 Closed in the default model.
Transport of dGTP into Mitochondria | dGTP [cytosol] → dGTP [mitochondria] | several | - | - | 16816105, 17403938
Transport of Dihydroxyacetone Phosphate into Cytosol | DHAP [mitochondria] → DHAP [cytosol] | several | - | - | - Closed in the default model.
MAR04393 | DHAP [cytosol] → DHAP [peroxisome] | several | - | - | 17045662 Closed in the default model.
Transport of Dihydroxyacetone Phosphate | DHAP [extracellular] ⇌ DHAP [cytosol] | several | - | - | -
Transport of dTTP into Mitochondria | dTTP [cytosol] → dTTP [mitochondria] | several | - | - | 16816105, 17403938 Closed in the default model.
Acid Phosphatase (FMN), Extracellular | H2O + FMN → Pi + riboflavin | extracellular | - | ACP1 or ALPI | - Closed in the default model.
MAR06505 | riboflavin [cytosol] ⇌ riboflavin [extracellular] | several | - | - | -
MAR08730 | ATP [cytosol] + H2O [cytosol] + riboflavin [extracellular] → ADP [cytosol] + H+ [cytosol] + Pi [cytosol] + riboflavin [cytosol] | several | - | SLC52A3 | -
Secretion of Riboflavin | ATP [cytosol] + H2O [cytosol] + riboflavin [cytosol] → ADP [cytosol] + H+ [cytosol] + Pi [cytosol] + riboflavin [extracellular] | several | - | SLC52A1 or SLC52A2 | 21854757, 20463145 Closed in the default model.
K Transport | H+ [cytosol] + K+ [extracellular] → H+ [extracellular] + K+ [cytosol] | several | - | - | - Closed in the default model.
Transport of NAD into Mitochondria | NAD+ [cytosol] → NAD+ [mitochondria] | several | - | - | - Closed in the default model.
(R)-Pantetheine Amidohydrolase | H2O + pantetheine → pantothenate + cysteamine | extracellular | - | - | - Closed in the default model.
Cysteamine:Oxygen Oxidoreductase, Extracellular | O2 + cysteamine → H+ + hypotaurine | extracellular | - | - | - Closed in the default model.
MAR04721 | Na+ [extracellular] + pantothenate [extracellular] → Na+ [cytosol] + pantothenate [cytosol] | several | - | SLC5A6 | 10334869, 12603856, 17024033, 9516450
Release of Pantothenate | pantothenate [cytosol] → pantothenate [extracellular] | several | - | - | 21749321 Closed in the default model.
MAR08930 | ATP [cytosol] + H2O [cytosol] + 2 Na+ [extracellular] + pantothenate [extracellular] → ADP [cytosol] + H+ [cytosol] + 2 Na+ [cytosol] + pantothenate [cytosol] + Pi [cytosol] | several | - | SLC5A6 | -
Transport of (R)-Pantothenate | pantothenate [extracellular] ⇌ pantothenate [cytosol] | several | - | - | -
MAR09607 | 2 Na+ [extracellular] + pantothenate [extracellular] → 2 Na+ [cytosol] + pantothenate [cytosol] | several | - | SLC5A6 | -
Pantothenate Sodium Symporter Ii | ATP [cytosol] + H2O [cytosol] + Na+ [extracellular] + pantothenate [extracellular] → ADP [cytosol] + H+ [cytosol] + Na+ [cytosol] + pantothenate [cytosol] + Pi [cytosol] | several | - | SLC5A6 | 10329687, 10334869, 12646417, 15561972, 9516450
Diphopshate Transporter, Mitochondrial | PPi [cytosol] → PPi [mitochondria] | several | - | - | - Closed in the default model.
Phosphopantetheine Adenylyltransferase, Extracellular | ATP + H+ + phosphopantetheine → PPi + dephospho-CoA | extracellular | - | - | - Closed in the default model.
Transport of Ubiquinol into Lymph | ubiquinol [cytosol] ⇌ ubiquinol [extracellular] | several | - | - | 17482886
Secretion of Sulfocysteine into Extracellular Space | S-Sulfo-L-Cysteine [cytosol] → S-Sulfo-L-Cysteine [extracellular] | several | - | - | 2621485 Closed in the default model.
Transport of Ubiquinol into Cytosol | ubiquinol [mitochondria] ⇌ ubiquinol [cytosol] | several | - | - | -
Transport of Ubiquinone into Mitochondria | ubiquinone [cytosol] → ubiquinone [mitochondria] | several | - | - | - Closed in the default model.
Transport of 3- (4-Hydroxyphenyl)Pyruvate | 4-hydroxyphenylpyruvate [extracellular] ⇌ 4-hydroxyphenylpyruvate [cytosol] | several | - | - | -
MAR06781 | 4-hydroxyphenylpyruvate [cytosol] + H+ [cytosol] → 4-hydroxyphenylpyruvate [mitochondria] + H+ [mitochondria] | several | - | - | - Closed in the default model.
Transport of 3-Methyl-2-Oxobutanoate | 3-methyl-2-oxobutyrate [extracellular] ⇌ 3-methyl-2-oxobutyrate [cytosol] | several | - | - | -
MAR03746 | 3-methyl-2-oxobutyrate [cytosol] ⇌ 3-methyl-2-oxobutyrate [mitochondria] | several | - | - | -
3-Methyl-2-Oxobutanoate Mitochondrial Transport via Proton Symport | 3-methyl-2-oxobutyrate [cytosol] + H+ [cytosol] → 3-methyl-2-oxobutyrate [mitochondria] + H+ [mitochondria] | several | - | - | 8428987 Closed in the default model.
Transport of 3-Methyl-2-Oxopentanoate | 2-oxo-3-methylvalerate [extracellular] ⇌ 2-oxo-3-methylvalerate [cytosol] | several | - | - | -
MAR08093 | 2-oxo-3-methylvalerate [cytosol] + H+ [cytosol] → 2-oxo-3-methylvalerate [mitochondria] + H+ [mitochondria] | several | - | - | - Closed in the default model.
Transport of 4-Methyl-2-Oxopentanoate | 4-methyl-2-oxopentanoate [extracellular] ⇌ 4-methyl-2-oxopentanoate [cytosol] | several | - | - | -
MAR08099 | 4-methyl-2-oxopentanoate [cytosol] + H+ [cytosol] → 4-methyl-2-oxopentanoate [mitochondria] + H+ [mitochondria] | several | - | - | -
Transport of 5-S-Methyl-5-Thioadenosine | 5-methylthioadenosine [extracellular] → 5-methylthioadenosine [cytosol] | several | - | - | - Closed in the default model.
Transport of 5-Oxoprolinate | 2 Na+ [extracellular] + 5-oxoproline [extracellular] ⇌ 5-oxoproline [cytosol] + 2 Na+ [cytosol] | several | - | - | -
Transport of S-Adenosyl-L-Homocysteine | SAH [extracellular] → SAH [cytosol] | several | - | - | - Closed in the default model.
Transport of 5-Amino-1- (5-Phospho-D-Ribosyl)Imidazole-4-Carboxamide | AICAR [extracellular] → AICAR [cytosol] | several | 1.1.1.44 | - | - Closed in the default model.
Transport of Anthranilate | anthranilate [extracellular] ⇌ anthranilate [cytosol] | several | - | - | -
Transport of N-Carbamoyl-L-Aspartate | N-carbamoyl-L-aspartate [extracellular] → N-carbamoyl-L-aspartate [cytosol] | several | - | - | - Closed in the default model.
Transport of Glyceraldehyde | Na+ [extracellular] + glyceraldehyde [extracellular] ⇌ glyceraldehyde [cytosol] + Na+ [cytosol] | several | - | - | -
Transport of 3-Ureidopropionate | H+ [extracellular] + 3-ureidopropionate [extracellular] → 3-ureidopropionate [cytosol] + H+ [cytosol] | several | - | - | - Closed in the default model.
Transport of 3-Ureidopropionate | 3-ureidopropionate [extracellular] → 3-ureidopropionate [cytosol] | several | - | - | - Closed in the default model.
Transport of 3-Hydroxyanthranilate | 3-hydroxyanthranilate [extracellular] ⇌ 3-hydroxyanthranilate [cytosol] | several | - | - | -
Transport of 2-Phospho-D-Glycerate | 2-phospho-D-glycerate [extracellular] ⇌ 2-phospho-D-glycerate [cytosol] | several | - | - | -
Transport of Choline Phosphate | phosphocholine [extracellular] ⇌ phosphocholine [cytosol] | several | - | - | -
MAR08244 | phosphocholine [cytosol] → phosphocholine [lysosome] | several | - | - | - Closed in the default model.
MAR08243 | phosphocholine [cytosol] ⇌ phosphocholine [Golgi apparatus] | several | - | - | -
Choline Phosphate Intracellular Transport | phosphocholine [cytosol] ⇌ phosphocholine [nucleus] | several | - | - | -
Transport of Cystine | L-cystathionine [extracellular] ⇌ L-cystathionine [cytosol] | several | - | - | -
Transport of dCMP | dCMP [extracellular] → dCMP [cytosol] | several | - | - | - Closed in the default model.
DCMPtm | dCMP [mitochondria] ⇌ dCMP [cytosol] | several | - | - | -
Transport of Dimethylglycine | dimethylglycine [extracellular] ⇌ dimethylglycine [cytosol] | several | - | - | -
MAR08438 | dimethylglycine [cytosol] ⇌ dimethylglycine [mitochondria] | several | - | - | -
Transport of Fumarate | fumarate [extracellular] ⇌ fumarate [cytosol] | several | - | - | -
MAR03971 | fumarate [cytosol] + Pi [mitochondria] → fumarate [mitochondria] + Pi [cytosol] | several | - | SLC25A10 | -
Transport of Glycerophosphocholine | sn-glycerol-3-PC [extracellular] ⇌ sn-glycerol-3-PC [cytosol] | several | - | - | -
Transport of D-Glucuronate | glucuronate [extracellular] ⇌ glucuronate [cytosol] | several | - | - | -
MAR08887 | glucuronate [cytosol] + H+ [cytosol] ⇌ glucuronate [lysosome] + H+ [lysosome] | several | - | SLC17A5 | -
MAR08886 | glucuronate [cytosol] → glucuronate [endoplasmic reticulum] | several | - | - | - Closed in the default model.
Transport of Xanthine | xanthine [extracellular] ⇌ xanthine [cytosol] | several | - | - | -
MAR04647 | xanthine [cytosol] → xanthine [peroxisome] | several | - | - | - Closed in the default model.
Transport of XMP | xanthosine-5-phosphate [extracellular] → xanthosine-5-phosphate [cytosol] | several | - | - | - Closed in the default model.
Transport of Xanthosine | xanthosine [extracellular] ⇌ xanthosine [cytosol] | several | - | - | -
Transport of 3-Phospho-D-Glycerate | 3-phospho-D-glycerate [extracellular] ⇌ 3-phospho-D-glycerate [cytosol] | several | - | - | -
MAR04367 | 3-phospho-D-glycerate [cytosol] → 3-phospho-D-glycerate [mitochondria] | several | - | - | 4358819 Closed in the default model.
Transport of UDP-Glucuronate | UDP-glucuronate [extracellular] ⇌ UDP-glucuronate [cytosol] | several | - | - | -
MAR07568 | UDP-glucuronate [cytosol] + UDP-N-acetylglucosamine [cytosol] → 2 H+ [cytosol] + hyaluronan biosynthesis, precursor 1 [extracellular] + 2 UDP [cytosol] | several | 2.4.1.212 | HAS3 or HAS1 or HAS2 | - Closed in the default model.
MAR07569 | hyaluronan biosynthesis, precursor 1 [extracellular] + UDP-glucuronate [cytosol] + UDP-N-acetylglucosamine [cytosol] → 2 H+ [cytosol] + hyaluronate [extracellular] + 2 UDP [cytosol] | several | 2.4.1.212 | HAS3 or HAS1 or HAS2 | - Closed in the default model.
MAR07570 | hyaluronate [extracellular] → hyaluronate [lysosome] | several | - | - | -
MAR04123 | UDP-glucuronate [cytosol] → UDP-glucuronate [endoplasmic reticulum] | several | - | - | 16611737, 18307097 Closed in the default model.
Transport of IMP | IMP [extracellular] ⇌ IMP [cytosol] | several | - | - | -
Transport of Glycerophosphoric Acid | sn-glycerol-3-phosphate [extracellular] ⇌ sn-glycerol-3-phosphate [cytosol] | several | - | - | -
MAR06389 | Pi [mitochondria] + sn-glycerol-3-phosphate [cytosol] → Pi [cytosol] + sn-glycerol-3-phosphate [mitochondria] | several | - | SLC37A1 | 12811562
MAR08891 | sn-glycerol-3-phosphate [cytosol] → sn-glycerol-3-phosphate [mitochondria] | several | - | - | - Closed in the default model.
MAR05414 | sn-glycerol-3-phosphate [cytosol] → sn-glycerol-3-phosphate [peroxisome] | several | - | - | 17045662 Closed in the default model.
Formation of Glycerol-3-Phosphate | Glycerol 2-Phosphate ⇌ sn-glycerol-3-phosphate | cytosol | 3.1.1.4 | - | 182119, 3829393
Transport of Nicotinate D-Ribonucleotide | nicotinate ribonucleotide [extracellular] → nicotinate ribonucleotide [cytosol] | several | - | - | - Closed in the default model.
MAR04275 | nicotinate ribonucleotide [cytosol] ⇌ nicotinate ribonucleotide [nucleus] | several | - | - | -
Transport of Orotidylic Acid | orotidine-5-phosphate [extracellular] → orotidine-5-phosphate [cytosol] | several | - | - | - Closed in the default model.
Heme Transport by ABCg2 | ATP [cytosol] + H2O [cytosol] + heme [cytosol] → ADP [cytosol] + H+ [cytosol] + heme [extracellular] + Pi [cytosol] | several | - | ABCG2 | - Closed in the default model.
Transport of L-Arginosuccinic Acid | argininosuccinate [cytosol] → argininosuccinate [extracellular] | several | - | - | -
Transport of Azelaic Acid (C08261, Azelate), Extracellular | azelaic acid [cytosol] ⇌ azelaic acid [extracellular] | several | - | - | -
Secretion of 3-Methyl-Thio-Propionate | 3-Methyl-Thio-Propionate [cytosol] → 3-Methyl-Thio-Propionate [extracellular] | several | 3.1.1.3 | - | 3899101, 3085650, 1770796, 3689352 Closed in the default model.

Subsystem: Transport reactions